Pathway: Metabolic pathways - Dickeya dadantii 3937 (part 2 of 9)
KEGG pathway ddd01100
Organism: Dickeya dadantii 3937 (Prokaryotes > Bacteria > Enterobacteria > Dickeya)
The steps and any description are KEGG's general ones. This genome's genes are matched to them by orthology.

[De novo purine biosynthesis, PRPP + glutamine => IMP (module M00048, complete in this genome)]
Step 11: 1-(5'-Phosphoribosyl)-5-formamido-4-imidazolecarboxamide <=> IMP. IMP + H2O <=> 1-(5'-Phosphoribosyl)-5-formamido-4-imidazolecarboxamide (R01127, EC 3.5.4.10). Catalysed by phosphoribosylaminoimidazolecarboxamide formyltransferase / IMP cyclohydrolase: purH.

[Pentose phosphate pathway (Pentose phosphate cycle) (module M00004, complete in this genome)]
Step 1: beta-D-Glucose 6-phosphate <=> D-Glucono-1,5-lactone 6-phosphate. beta-D-Glucose 6-phosphate + NADP+ <=> D-Glucono-1,5-lactone 6-phosphate + NADPH + H+ (R02736, EC 1.1.1.363, 1.1.1.49). Catalysed by glucose-6-phosphate 1-dehydrogenase: zwf (Dda3937_03574). Alternatively: beta-D-Glucose 6-phosphate + NAD+ <=> D-Glucono-1,5-lactone 6-phosphate + NADH + H+ (R10907, EC 1.1.1.363). Catalysed by glucose-6-phosphate 1-dehydrogenase: zwf.
Step 2: D-Glucono-1,5-lactone 6-phosphate <=> 6-Phospho-D-gluconate. D-Glucono-1,5-lactone 6-phosphate + H2O <=> 6-Phospho-D-gluconate (R02035, EC 3.1.1.31). Catalysed by 6-phosphogluconolactonase: Dda3937_00845, ybhE (Dda3937_03939).
Step 3: 6-Phospho-D-gluconate <=> D-Ribulose 5-phosphate. 6-Phospho-D-gluconate + NADP+ <=> D-Ribulose 5-phosphate + CO2 + NADPH + H+ (R01528, EC 1.1.1.44). Catalysed by 6-phosphogluconate dehydrogenase: gnd (Dda3937_04507). Alternatively: 6-Phospho-D-gluconate + NAD+ <=> D-Ribulose 5-phosphate + CO2 + NADH + H+ (R10221, EC 1.1.1.343). Catalysed by 6-phosphogluconate dehydrogenase: gnd.
Step 4: D-Ribulose 5-phosphate <=> D-Xylulose 5-phosphate (R01529, EC 5.1.3.1). Catalysed by ribulose-phosphate 3-epimerase: rpe (Dda3937_04186).
Step 5: From the product of step 3: D-Ribulose 5-phosphate <=> D-Ribose 5-phosphate. D-Ribose 5-phosphate <=> D-Ribulose 5-phosphate (R01056, EC 5.3.1.6). Catalysed by ribose 5-phosphate isomerase A: rpiA (Dda3937_00408).
Step 6: D-Ribose 5-phosphate + D-Xylulose 5-phosphate <=> Sedoheptulose 7-phosphate + D-Glyceraldehyde 3-phosphate. Sedoheptulose 7-phosphate + D-Glyceraldehyde 3-phosphate <=> D-Ribose 5-phosphate + D-Xylulose 5-phosphate (R01641, EC 2.2.1.1). Catalysed by transketolase: tktA (Dda3937_00416), Dda3937_00659, Dda3937_01333, Dda3937_01334, Dda3937_04318.
Step 7: Sedoheptulose 7-phosphate + D-Glyceraldehyde 3-phosphate <=> D-Erythrose 4-phosphate + D-Fructose 6-phosphate (R08575, EC 2.2.1.2). Catalysed by transaldolase: talB (Dda3937_00390), talA (Dda3937_01398).
Step 8: D-Erythrose 4-phosphate + D-Xylulose 5-phosphate <=> D-Fructose 6-phosphate + D-Glyceraldehyde 3-phosphate. D-Fructose 6-phosphate + D-Glyceraldehyde 3-phosphate <=> D-Erythrose 4-phosphate + D-Xylulose 5-phosphate (R01067, EC 2.2.1.1). Catalysed by transketolase: tktA, Dda3937_00659, Dda3937_01333, Dda3937_01334, Dda3937_04318.
Step 9: D-Fructose 6-phosphate <=> alpha-D-Glucose 6-phosphate. alpha-D-Glucose 6-phosphate <=> D-Fructose 6-phosphate (R13199, EC 5.3.1.9). Catalysed by glucose-6-phosphate isomerase: pgi (Dda3937_02136).
Step 10: alpha-D-Glucose 6-phosphate <=> beta-D-Glucose 6-phosphate (R02739, EC 5.1.3.15, 5.3.1.9). Catalysed by glucose-6-phosphate 1-epimerase: yeaD (Dda3937_03334); glucose-6-phosphate isomerase: pgi.

[Valine/isoleucine biosynthesis, pyruvate => valine / 2-oxobutanoate => isoleucine (module M00019, complete in this genome)]
Step 1: Pyruvate <=> (S)-2-Acetolactate. (S)-2-Acetolactate + CO2 <=> 2 Pyruvate (R00226, EC 2.2.1.6). Catalysed by acetolactate synthase I/II/III large subunit: ilvG (Dda3937_00248), ilvB (Dda3937_01361), budB (Dda3937_02310), ilvI (Dda3937_02452); acetolactate synthase I/III small subunit: ilvN (Dda3937_01362), ilvH (Dda3937_02451); acetolactate synthase II small subunit: ilvM (Dda3937_00249).
Step 2: (S)-2-Acetolactate <=> 3-Hydroxy-3-methyl-2-oxobutanoic acid (R05071, EC 1.1.1.86). Catalysed by ketol-acid reductoisomerase: ilvC (Dda3937_00256).
Step 3: 3-Hydroxy-3-methyl-2-oxobutanoic acid => (R)-2,3-Dihydroxy-3-methylbutanoate. (R)-2,3-Dihydroxy-3-methylbutanoate + NADP+ <=> 3-Hydroxy-3-methyl-2-oxobutanoic acid + NADPH + H+ (R04440, EC 1.1.1.86). Catalysed by ketol-acid reductoisomerase: ilvC.
  Alternative to steps 2-3: (S)-2-Acetolactate => (R)-2,3-Dihydroxy-3-methylbutanoate. (R)-2,3-Dihydroxy-3-methylbutanoate + NADP+ <=> (S)-2-Acetolactate + NADPH + H+ (R04439, EC 1.1.1.86). Catalysed by ketol-acid reductoisomerase: ilvC.
Step 4: (R)-2,3-Dihydroxy-3-methylbutanoate <=> 3-Methyl-2-oxobutanoic acid. (R)-2,3-Dihydroxy-3-methylbutanoate <=> 3-Methyl-2-oxobutanoic acid + H2O (R04441, EC 4.2.1.9). Catalysed by dihydroxy-acid dehydratase: ilvD (Dda3937_00251).
Step 5: 3-Methyl-2-oxobutanoic acid <=> L-Valine. L-Valine + 2-Oxoglutarate <=> 3-Methyl-2-oxobutanoic acid + L-Glutamate (R01214, EC 2.6.1.42). Catalysed by branched-chain amino acid aminotransferase: ilvE (Dda3937_00250), Dda3937_00632.
Step 6: New starting compound: 2-Oxobutanoate <=> (S)-2-Aceto-2-hydroxybutanoate. Pyruvate + 2-Oxobutanoate <=> (S)-2-Aceto-2-hydroxybutanoate + CO2 (R08648, EC 2.2.1.6). Catalysed by acetolactate synthase I/II/III large subunit: ilvG, ilvB, budB, ilvI; acetolactate synthase I/III small subunit: ilvN, ilvH; acetolactate synthase II small subunit: ilvM.
Step 7: (S)-2-Aceto-2-hydroxybutanoate <=> (R)-3-Hydroxy-3-methyl-2-oxopentanoate (R05069, EC 1.1.1.86). Catalysed by ketol-acid reductoisomerase: ilvC.
Step 8: (R)-3-Hydroxy-3-methyl-2-oxopentanoate => (R)-2,3-Dihydroxy-3-methylpentanoate. (R)-2,3-Dihydroxy-3-methylpentanoate + NADP+ <=> (R)-3-Hydroxy-3-methyl-2-oxopentanoate + NADPH + H+ (R05068, EC 1.1.1.86). Catalysed by ketol-acid reductoisomerase: ilvC.
Step 9: (R)-2,3-Dihydroxy-3-methylpentanoate <=> (S)-3-Methyl-2-oxopentanoic acid. (R)-2,3-Dihydroxy-3-methylpentanoate <=> (S)-3-Methyl-2-oxopentanoic acid + H2O (R05070, EC 4.2.1.9). Catalysed by dihydroxy-acid dehydratase: ilvD.
Step 10: (S)-3-Methyl-2-oxopentanoic acid <=> L-Isoleucine. L-Isoleucine + 2-Oxoglutarate <=> (S)-3-Methyl-2-oxopentanoic acid + L-Glutamate (R02199, EC 2.6.1.42). Catalysed by branched-chain amino acid aminotransferase: ilvE, Dda3937_00632.

[Methionine salvage pathway (module M00034, complete in this genome)]
Step 1: L-Methionine <=> S-Adenosyl-L-methionine. Orthophosphate + Diphosphate + S-Adenosyl-L-methionine <=> ATP + L-Methionine + H2O (R00177, EC 2.5.1.6). Catalysed by S-adenosylmethionine synthetase: metK (Dda3937_00420).
Step 2: S-Adenosyl-L-methionine <=> S-Adenosylmethioninamine. S-Adenosyl-L-methionine + H+ <=> S-Adenosylmethioninamine + CO2 (R00178, EC 4.1.1.50). Catalysed by S-adenosylmethionine decarboxylase: speD (Dda3937_03980).
Step 3: S-Adenosylmethioninamine <=> 5'-Methylthioadenosine. S-Adenosylmethioninamine + Putrescine <=> 5'-Methylthioadenosine + Spermidine (R01920, EC 2.5.1.16). Catalysed by spermidine synthase: speE (Dda3937_00021).
Step 4: 5'-Methylthioadenosine <=> 5-Methylthio-D-ribose. 5'-Methylthioadenosine + H2O <=> Adenine + 5-Methylthio-D-ribose (R01401, EC 3.2.2.9). Catalysed by adenosylhomocysteine nucleosidase: pfs (Dda3937_00498).
Step 5: 5-Methylthio-D-ribose <=> S-Methyl-5-thio-D-ribose 1-phosphate. ATP + 5-Methylthio-D-ribose <=> ADP + S-Methyl-5-thio-D-ribose 1-phosphate (R04143, EC 2.7.1.100). Catalysed by 5-methylthioribose kinase: mtrK (Dda3937_00925).
  Alternative to steps 4-5: 5'-Methylthioadenosine <=> S-Methyl-5-thio-D-ribose 1-phosphate. 5'-Methylthioadenosine + Orthophosphate <=> Adenine + S-Methyl-5-thio-D-ribose 1-phosphate (R01402, EC 2.4.2.28). Catalysed by purine-nucleoside/S-methyl-5'-thioadenosine phosphorylase / adenosine deaminase: yfiH (Dda3937_01573).
Step 6: S-Methyl-5-thio-D-ribose 1-phosphate <=> S-Methyl-5-thio-D-ribulose 1-phosphate (R04420, EC 5.3.1.23). Catalysed by methylthioribose-1-phosphate isomerase: Dda3937_00924.
Step 7: S-Methyl-5-thio-D-ribulose 1-phosphate <=> 2,3-Diketo-5-methylthiopentyl-1-phosphate. S-Methyl-5-thio-D-ribulose 1-phosphate <=> 2,3-Diketo-5-methylthiopentyl-1-phosphate + H2O (R07392, EC 4.2.1.109). Catalysed by methylthioribulose-1-phosphate dehydratase: Dda3937_00921.
Step 8: 2,3-Diketo-5-methylthiopentyl-1-phosphate <=> 2-Hydroxy-3-keto-5-methylthiopentenyl-1-phosphate. Reaction R07393. No gene is listed for this step.
Step 9: 2-Hydroxy-3-keto-5-methylthiopentenyl-1-phosphate <=> 1,2-Dihydroxy-5-(methylthio)pent-1-en-3-one. Reaction R07394. No gene is listed for this step.
  Alternative to steps 8-9: 2,3-Diketo-5-methylthiopentyl-1-phosphate <=> 1,2-Dihydroxy-5-(methylthio)pent-1-en-3-one. 2,3-Diketo-5-methylthiopentyl-1-phosphate + H2O <=> 1,2-Dihydroxy-5-(methylthio)pent-1-en-3-one + Orthophosphate (R07395, EC 3.1.3.77). Catalysed by enolase-phosphatase E1: masA (Dda3937_00922).
Step 10: 1,2-Dihydroxy-5-(methylthio)pent-1-en-3-one <=> 4-Methylthio-2-oxobutanoic acid. 1,2-Dihydroxy-5-(methylthio)pent-1-en-3-one + Oxygen <=> 4-Methylthio-2-oxobutanoic acid + Formate (R07364, EC 1.13.11.54). Catalysed by 1,2-dihydroxy-3-keto-5-methylthiopentene dioxygenase: Dda3937_00923.
Step 11: 4-Methylthio-2-oxobutanoic acid <=> L-Methionine. 4-Methylthio-2-oxobutanoic acid + L-Glutamate <=> L-Methionine + 2-Oxoglutarate (R07396, EC 2.6.1.57). Catalysed by aromatic-amino-acid transaminase: tyrB (Dda3937_03452).

[Heme biosynthesis, plants and bacteria, glutamate => heme (module M00121, complete in this genome)]
Step 1: L-Glutamate <=> L-Glutamyl-tRNA(Glu). tRNA(Glu) + L-Glutamate + ATP <=> L-Glutamyl-tRNA(Glu) + Diphosphate + AMP (R05578, EC 6.1.1.17). Catalysed by glutamyl-tRNA synthetase: gltX (Dda3937_03502).
Step 2: L-Glutamyl-tRNA(Glu) <=> (S)-4-Amino-5-oxopentanoate. L-Glutamyl-tRNA(Glu) + NADPH + H+ <=> (S)-4-Amino-5-oxopentanoate + tRNA(Glu) + NADP+ (R04109, EC 1.2.1.70). Catalysed by glutamyl-tRNA reductase: hemA (Dda3937_00037).
Step 3: (S)-4-Amino-5-oxopentanoate <=> 5-Aminolevulinate. 5-Aminolevulinate <=> (S)-4-Amino-5-oxopentanoate (R02272, EC 5.4.3.8). Catalysed by glutamate-1-semialdehyde 2,1-aminomutase: hemL (Dda3937_00503).
Step 4: 5-Aminolevulinate <=> Porphobilinogen. 2 5-Aminolevulinate <=> Porphobilinogen + 2 H2O (R00036, EC 4.2.1.24). Catalysed by porphobilinogen synthase: Dda3937_02069.
Step 5: Porphobilinogen <=> Hydroxymethylbilane. 4 Porphobilinogen + H2O <=> Hydroxymethylbilane + 4 Ammonia (R00084, EC 2.5.1.61). Catalysed by hydroxymethylbilane synthase: hemC (Dda3937_00293).
Step 6: Hydroxymethylbilane <=> Uroporphyrinogen III. Hydroxymethylbilane <=> Uroporphyrinogen III + H2O (R03165, EC 4.2.1.75). Catalysed by uroporphyrinogen-III synthase: hemD (Dda3937_00292).
Step 7: Uroporphyrinogen III <=> Coproporphyrinogen III. Uroporphyrinogen III <=> Coproporphyrinogen III + 4 CO2 (R03197, EC 4.1.1.37). Catalysed by uroporphyrinogen decarboxylase: hemE (Dda3937_00238).
Step 8: Coproporphyrinogen III <=> Protoporphyrinogen IX. Coproporphyrinogen III + Oxygen <=> Protoporphyrinogen IX + 2 CO2 + 2 H2O (R03220, EC 1.3.3.3). Catalysed by coproporphyrinogen III oxidase: hemF (Dda3937_01401). Alternatively: Coproporphyrinogen III + 2 S-Adenosyl-L-methionine <=> Protoporphyrinogen IX + 2 CO2 + 2 L-Methionine + 2 5'-Deoxyadenosine (R06895, EC 1.3.98.3). Catalysed by oxygen-independent coproporphyrinogen III oxidase: hemN (Dda3937_01115).
Step 9: Protoporphyrinogen IX <=> Protoporphyrin. Protoporphyrinogen IX + 3 Quinone <=> Protoporphyrin + 3 Hydroquinone (R09489, EC 1.3.5.3). Catalysed by menaquinone-dependent protoporphyrinogen oxidase: hemG (Dda3937_02081).
Step 10: Protoporphyrin <=> Heme. Protoporphyrin + Fe2+ <=> Heme + 2 H+ (R00310, EC 4.98.1.1). Catalysed by protoporphyrin/coproporphyrin ferrochelatase: hemH (Dda3937_03286).

[Histidine biosynthesis, PRPP => histidine (module M00026, complete in this genome)]
Step 1: 5-Phospho-alpha-D-ribose 1-diphosphate <=> 1-(5-Phospho-D-ribosyl)-ATP. 1-(5-Phospho-D-ribosyl)-ATP + Diphosphate <=> ATP + 5-Phospho-alpha-D-ribose 1-diphosphate (R01071, EC 2.4.2.17). Catalysed by ATP phosphoribosyltransferase: hisG (Dda3937_02972).
Step 2: 1-(5-Phospho-D-ribosyl)-ATP <=> Phosphoribosyl-AMP. 1-(5-Phospho-D-ribosyl)-ATP + H2O <=> Phosphoribosyl-AMP + Diphosphate (R04035, EC 3.6.1.31). Catalysed by phosphoribosyl-AMP cyclohydrolase / phosphoribosyl-ATP pyrophosphohydrolase: hisI (Dda3937_02979).
Step 3: Phosphoribosyl-AMP <=> 5-(5-Phospho-D-ribosylaminoformimino)-1-(5-phosphoribosyl)-imidazole-4-carboxamide. Phosphoribosyl-AMP + H2O <=> 5-(5-Phospho-D-ribosylaminoformimino)-1-(5-phosphoribosyl)-imidazole-4-carboxamide (R04037, EC 3.5.4.19). Catalysed by phosphoribosyl-AMP cyclohydrolase / phosphoribosyl-ATP pyrophosphohydrolase: hisI.
Step 4: 5-(5-Phospho-D-ribosylaminoformimino)-1-(5-phosphoribosyl)-imidazole-4-carboxamide <=> N-(5'-Phospho-D-1'-ribulosylformimino)-5-amino-1-(5''-phospho-D-ribosyl)-4-imidazolecarboxamide (R04640, EC 5.3.1.16). Catalysed by phosphoribosylformimino-5-aminoimidazole carboxamide ribotide isomerase: hisA (Dda3937_02977).
Step 5: N-(5'-Phospho-D-1'-ribulosylformimino)-5-amino-1-(5''-phospho-D-ribosyl)-4-imidazolecarboxamide <=> D-erythro-1-(Imidazol-4-yl)glycerol 3-phosphate. N-(5'-Phospho-D-1'-ribulosylformimino)-5-amino-1-(5''-phospho-D-ribosyl)-4-imidazolecarboxamide + L-Glutamine <=> D-erythro-1-(Imidazol-4-yl)glycerol 3-phosphate + 1-(5'-Phosphoribosyl)-5-amino-4-imidazolecarboxamide + L-Glutamate (R04558, EC 4.3.2.10). Catalysed by imidazole glycerol-phosphate synthase subunit HisF: hisF (Dda3937_02978); imidazole glycerol-phosphate synthase subunit HisH: hisH (Dda3937_02976).
Step 6: D-erythro-1-(Imidazol-4-yl)glycerol 3-phosphate <=> 3-(Imidazol-4-yl)-2-oxopropyl phosphate. D-erythro-1-(Imidazol-4-yl)glycerol 3-phosphate <=> 3-(Imidazol-4-yl)-2-oxopropyl phosphate + H2O (R03457, EC 4.2.1.19). Catalysed by imidazoleglycerol-phosphate dehydratase / histidinol-phosphatase: hisB (Dda3937_02975).
Step 7: 3-(Imidazol-4-yl)-2-oxopropyl phosphate <=> L-Histidinol phosphate. L-Histidinol phosphate + 2-Oxoglutarate <=> 3-(Imidazol-4-yl)-2-oxopropyl phosphate + L-Glutamate (R03243, EC 2.6.1.9). Catalysed by histidinol-phosphate aminotransferase: hisC (Dda3937_02974).
Step 8: L-Histidinol phosphate <=> L-Histidinol. L-Histidinol phosphate + H2O <=> L-Histidinol + Orthophosphate (R03013, EC 3.1.3.15). Catalysed by imidazoleglycerol-phosphate dehydratase / histidinol-phosphatase: hisB; histidinol-phosphatase: Dda3937_00635.
Step 9: L-Histidinol <=> L-Histidinal. L-Histidinol + NAD+ <=> L-Histidinal + NADH + H+ (R03012, EC 1.1.1.23). Catalysed by histidinol dehydrogenase: hisD (Dda3937_02973).
Step 10: L-Histidinal <=> L-Histidine. L-Histidinal + H2O + NAD+ <=> L-Histidine + NADH + H+ (R01163, EC 1.1.1.23). Catalysed by histidinol dehydrogenase: hisD.

[KDO2-lipid A biosynthesis, Raetz pathway, LpxL-LpxM type (module M00060, complete in this genome)]
Step 1: UDP-N-acetyl-alpha-D-glucosamine <=> UDP-3-O-(3-hydroxytetradecanoyl)-N-acetylglucosamine. (3R)-3-Hydroxytetradecanoyl-[acyl-carrier protein] + UDP-N-acetyl-alpha-D-glucosamine <=> Acyl-carrier protein + UDP-3-O-(3-hydroxytetradecanoyl)-N-acetylglucosamine (R04567, EC 2.3.1.129). Catalysed by UDP-N-acetylglucosamine acyltransferase: lpxA (Dda3937_01888).
Step 2: UDP-3-O-(3-hydroxytetradecanoyl)-N-acetylglucosamine <=> UDP-3-O-(3-hydroxytetradecanoyl)-D-glucosamine. UDP-3-O-(3-hydroxytetradecanoyl)-N-acetylglucosamine + H2O <=> UDP-3-O-(3-hydroxytetradecanoyl)-D-glucosamine + Acetate (R04587, EC 3.5.1.108). Catalysed by UDP-3-O-[3-hydroxymyristoyl] N-acetylglucosamine deacetylase: lpxC (Dda3937_02232).
Step 3: UDP-3-O-(3-hydroxytetradecanoyl)-D-glucosamine <=> UDP-2,3-bis(3-hydroxytetradecanoyl)glucosamine. UDP-3-O-(3-hydroxytetradecanoyl)-D-glucosamine + (3R)-3-Hydroxytetradecanoyl-[acyl-carrier protein] <=> UDP-2,3-bis(3-hydroxytetradecanoyl)glucosamine + Acyl-carrier protein (R04550, EC 2.3.1.191). Catalysed by UDP-3-O-[3-hydroxymyristoyl] glucosamine N-acyltransferase: lpxD (Dda3937_01886).
Step 4: UDP-2,3-bis(3-hydroxytetradecanoyl)glucosamine <=> Lipid X. UDP-2,3-bis(3-hydroxytetradecanoyl)glucosamine + H2O <=> UMP + Lipid X (R04549, EC 3.6.1.54). Catalysed by UDP-2,3-diacylglucosamine hydrolase: lpxH (Dda3937_01681).
Step 5: UDP-2,3-bis(3-hydroxytetradecanoyl)glucosamine + Lipid X <=> Lipid A disaccharide. UDP-2,3-bis(3-hydroxytetradecanoyl)glucosamine + Lipid X <=> UDP + Lipid A disaccharide (R04606, EC 2.4.1.182). Catalysed by lipid-A-disaccharide synthase: lpxB (Dda3937_01889).
Step 6: Lipid A disaccharide <=> 2,3,2'3'-Tetrakis(3-hydroxytetradecanoyl)-D-glucosaminyl-1,6-beta-D-glucosamine 1,4'-bisphosphate. ATP + Lipid A disaccharide <=> ADP + 2,3,2'3'-Tetrakis(3-hydroxytetradecanoyl)-D-glucosaminyl-1,6-beta-D-glucosamine 1,4'-bisphosphate (R04657, EC 2.7.1.130). Catalysed by tetraacyldisaccharide 4'-kinase: lpxK (Dda3937_03204).
Step 7: 2,3,2'3'-Tetrakis(3-hydroxytetradecanoyl)-D-glucosaminyl-1,6-beta-D-glucosamine 1,4'-bisphosphate <=> 3-Deoxy-D-manno-octulosonyl-lipid IV(A). 2,3,2'3'-Tetrakis(3-hydroxytetradecanoyl)-D-glucosaminyl-1,6-beta-D-glucosamine 1,4'-bisphosphate + CMP-3-deoxy-D-manno-octulosonate <=> 3-Deoxy-D-manno-octulosonyl-lipid IV(A) + CMP (R04658, EC 2.4.99.12). Catalysed by 3-deoxy-D-manno-octulosonic-acid transferase: kdtA (Dda3937_02033).
Step 8: 3-Deoxy-D-manno-octulosonyl-lipid IV(A) <=> KDO2-lipid IVA. 3-Deoxy-D-manno-octulosonyl-lipid IV(A) + CMP-3-deoxy-D-manno-octulosonate <=> KDO2-lipid IVA + CMP (R05074, EC 2.4.99.13). Catalysed by 3-deoxy-D-manno-octulosonic-acid transferase: kdtA.
Step 9: KDO2-lipid IVA <=> Lauroyl-KDO2-lipid IV(A). Dodecanoyl-[acyl-carrier protein] + KDO2-lipid IVA <=> Lauroyl-KDO2-lipid IV(A) + Acyl-carrier protein (R05146, EC 2.3.1.241). Catalysed by Kdo2-lipid IVA lauroyltransferase/acyltransferase: htrB (Dda3937_03561).
Step 10: Lauroyl-KDO2-lipid IV(A) <=> KDO2-lipid A. Tetradecanoyl-[acp] + Lauroyl-KDO2-lipid IV(A) <=> KDO2-lipid A + Acyl-carrier protein (R05075, EC 2.3.1.243). Catalysed by lauroyl-Kdo2-lipid IVA myristoyltransferase: lpxM (Dda3937_04573).

[Glycolysis (Embden-Meyerhof pathway), glucose => pyruvate (module M00001, complete in this genome)]
Step 1: alpha-D-Glucose <=> alpha-D-Glucose 6-phosphate. ATP + alpha-D-Glucose <=> ADP + alpha-D-Glucose 6-phosphate (R01786, EC 2.7.1.2). Catalysed by glucokinase: glk (Dda3937_01026).
Step 2: alpha-D-Glucose 6-phosphate <=> D-Fructose 6-phosphate. Reaction R13199 (pgi), as in step 9 of module M00004.
Step 3: D-Fructose 6-phosphate <=> D-Fructose 1,6-bisphosphate. ATP + D-Fructose 6-phosphate <=> ADP + D-Fructose 1,6-bisphosphate (R00756, EC 2.7.1.11). Catalysed by 6-phosphofructokinase 1: pfkA (Dda3937_03867).
Step 4: D-Fructose 1,6-bisphosphate <=> Glycerone phosphate + D-Glyceraldehyde 3-phosphate (R01068, EC 4.1.2.13). Catalysed by fructose-bisphosphate aldolase, class II: fbaA (Dda3937_00413).
Step 5: Glycerone phosphate <=> D-Glyceraldehyde 3-phosphate. D-Glyceraldehyde 3-phosphate <=> Glycerone phosphate (R01015, EC 5.3.1.1). Catalysed by triosephosphate isomerase (TIM): tpiA (Dda3937_03871).
Step 6: D-Glyceraldehyde 3-phosphate <=> 3-Phospho-D-glyceroyl phosphate. D-Glyceraldehyde 3-phosphate + Orthophosphate + NAD+ <=> 3-Phospho-D-glyceroyl phosphate + NADH + H+ (R01061, EC 1.2.1.12). Catalysed by glyceraldehyde 3-phosphate dehydrogenase (phosphorylating): gapA (Dda3937_03335).
Step 7: 3-Phospho-D-glyceroyl phosphate <=> 3-Phospho-D-glycerate. ATP + 3-Phospho-D-glycerate <=> ADP + 3-Phospho-D-glyceroyl phosphate (R01512, EC 2.7.2.3). Catalysed by phosphoglycerate kinase: pgk (Dda3937_00414).
Step 8: 3-Phospho-D-glycerate <=> 2-Phospho-D-glycerate. 2-Phospho-D-glycerate <=> 3-Phospho-D-glycerate (R01518, EC 5.4.2.11). Catalysed by 2,3-bisphosphoglycerate-dependent phosphoglycerate mutase: gpmA (Dda3937_03989); 2,3-bisphosphoglycerate-dependent phosphoglycerate mutase: ytjC (Dda3937_00399).
Step 9: 2-Phospho-D-glycerate <=> Phosphoenolpyruvate. 2-Phospho-D-glycerate <=> Phosphoenolpyruvate + H2O (R00658, EC 4.2.1.11). Catalysed by enolase 1/2/3: eno (Dda3937_00198).
Step 10: Phosphoenolpyruvate <=> Pyruvate. ATP + Pyruvate <=> ADP + Phosphoenolpyruvate (R00200, EC 2.7.1.40). Catalysed by pyruvate kinase: pykA (Dda3937_03576), pykF (Dda3937_04619).

[Lysine biosynthesis, succinyl-DAP pathway, aspartate => lysine (module M00016, complete in this genome)]
Step 1: L-Aspartate <=> 4-Phospho-L-aspartate. ATP + L-Aspartate <=> ADP + 4-Phospho-L-aspartate (R00480, EC 2.7.2.4). Catalysed by aspartate kinase: lysC (Dda3937_02135); bifunctional aspartokinase / homoserine dehydrogenase 1: thrA (Dda3937_00394); bifunctional aspartokinase / homoserine dehydrogenase 2: metL (Dda3937_03889).
Step 2: 4-Phospho-L-aspartate <=> L-Aspartate 4-semialdehyde. L-Aspartate 4-semialdehyde + Orthophosphate + NADP+ <=> 4-Phospho-L-aspartate + NADPH + H+ (R02291, EC 1.2.1.11). Catalysed by aspartate-semialdehyde dehydrogenase: asd (Dda3937_00326).
Step 3: L-Aspartate 4-semialdehyde <=> (2S,4S)-4-Hydroxy-2,3,4,5-tetrahydrodipicolinate. L-Aspartate 4-semialdehyde + Pyruvate <=> (2S,4S)-4-Hydroxy-2,3,4,5-tetrahydrodipicolinate + H2O (R10147, EC 4.3.3.7). Catalysed by 4-hydroxy-tetrahydrodipicolinate synthase: Dda3937_00342, dapA (Dda3937_02507), Dda3937_02529, Dda3937_02630, Dda3937_02997.
Step 4: (2S,4S)-4-Hydroxy-2,3,4,5-tetrahydrodipicolinate <=> 2,3,4,5-Tetrahydrodipicolinate. 2,3,4,5-Tetrahydrodipicolinate + NAD+ + H2O <=> (2S,4S)-4-Hydroxy-2,3,4,5-tetrahydrodipicolinate + NADH + H+ (R04198, EC 1.17.1.8). Catalysed by 4-hydroxy-tetrahydrodipicolinate reductase: dapB (Dda3937_01391). Alternatively: 2,3,4,5-Tetrahydrodipicolinate + NADP+ + H2O <=> (2S,4S)-4-Hydroxy-2,3,4,5-tetrahydrodipicolinate + NADPH + H+ (R04199, EC 1.17.1.8). Catalysed by 4-hydroxy-tetrahydrodipicolinate reductase: dapB.
Step 5: 2,3,4,5-Tetrahydrodipicolinate <=> N-Succinyl-2-L-amino-6-oxoheptanedioate. Succinyl-CoA + 2,3,4,5-Tetrahydrodipicolinate + H2O <=> CoA + N-Succinyl-2-L-amino-6-oxoheptanedioate (R04365, EC 2.3.1.117). Catalysed by 2,3,4,5-tetrahydropyridine-2,6-dicarboxylate N-succinyltransferase: dapD (Dda3937_00876).
Step 6: N-Succinyl-2-L-amino-6-oxoheptanedioate <=> N-Succinyl-LL-2,6-diaminoheptanedioate. N-Succinyl-LL-2,6-diaminoheptanedioate + 2-Oxoglutarate <=> N-Succinyl-2-L-amino-6-oxoheptanedioate + L-Glutamate (R04475, EC 2.6.1.17). Catalysed by acetylornithine/N-succinyldiaminopimelate aminotransferase: argD (Dda3937_00547).
Step 7: N-Succinyl-LL-2,6-diaminoheptanedioate <=> LL-2,6-Diaminoheptanedioate. N-Succinyl-LL-2,6-diaminoheptanedioate + H2O <=> Succinate + LL-2,6-Diaminoheptanedioate (R02734, EC 3.5.1.18). Catalysed by succinyl-diaminopimelate desuccinylase: dapE (Dda3937_02499), Dda3937_03183.
Step 8: LL-2,6-Diaminoheptanedioate <=> meso-2,6-Diaminoheptanedioate (R02735, EC 5.1.1.7). Catalysed by diaminopimelate epimerase: dapF (Dda3937_00297).
Step 9: meso-2,6-Diaminoheptanedioate <=> L-Lysine. meso-2,6-Diaminoheptanedioate <=> L-Lysine + CO2 (R00451, EC 4.1.1.20). Catalysed by diaminopimelate decarboxylase: lysA (Dda3937_02577), acsE (Dda3937_02853), virA (Dda3937_03216).

[Methionine biosynthesis, aspartate => homoserine => methionine (module M00017, complete in this genome)]
Step 1: L-Aspartate <=> 4-Phospho-L-aspartate. Reaction R00480 (lysC, thrA, metL), as in step 1 of module M00016.
Step 2: 4-Phospho-L-aspartate <=> L-Aspartate 4-semialdehyde. Reaction R02291 (asd), as in step 2 of module M00016.
Step 3: L-Aspartate 4-semialdehyde <=> L-Homoserine. L-Homoserine + NAD+ <=> L-Aspartate 4-semialdehyde + NADH + H+ (R01773, EC 1.1.1.3). Catalysed by bifunctional aspartokinase / homoserine dehydrogenase 1: thrA; bifunctional aspartokinase / homoserine dehydrogenase 2: metL. Alternatively: L-Homoserine + NADP+ <=> L-Aspartate 4-semialdehyde + NADPH + H+ (R01775, EC 1.1.1.3). Catalysed by bifunctional aspartokinase / homoserine dehydrogenase 1: thrA; bifunctional aspartokinase / homoserine dehydrogenase 2: metL.
Step 4: L-Homoserine <=> O-Succinyl-L-homoserine. Succinyl-CoA + L-Homoserine <=> CoA + O-Succinyl-L-homoserine (R01777, EC 2.3.1.46). Catalysed by homoserine O-acetyltransferase/O-succinyltransferase: Dda3937_01292; homoserine O-succinyltransferase/O-acetyltransferase: metA (Dda3937_02126).
Step 5: O-Succinyl-L-homoserine <=> L-Cystathionine. O-Succinyl-L-homoserine + L-Cysteine <=> L-Cystathionine + Succinate (R03260, EC 2.5.1.48). Catalysed by cystathionine gamma-synthase: metB (Dda3937_03888).
Step 6: From the product of step 3: L-Homoserine <=> O-Phospho-L-homoserine. ATP + L-Homoserine <=> ADP + O-Phospho-L-homoserine (R01771, EC 2.7.1.39). Catalysed by homoserine kinase: thrB (Dda3937_00393).
Step 7: O-Phospho-L-homoserine <=> L-Cystathionine. Reaction R13363. No gene is listed for this step.
Step 8: L-Cystathionine <=> L-Homocysteine. L-Cystathionine + H2O <=> L-Homocysteine + Ammonia + Pyruvate (R01286, EC 4.4.1.13). Catalysed by cysteine-S-conjugate beta-lyase: metC (Dda3937_01261).
Step 9: L-Homocysteine <=> L-Methionine. 5-Methyltetrahydrofolate + L-Homocysteine <=> Tetrahydrofolate + L-Methionine (R00946, EC 2.1.1.13). Catalysed by 5-methyltetrahydrofolate--homocysteine methyltransferase: metH (Dda3937_02131). Alternatively: 5-Methyltetrahydropteroyltri-L-glutamate + L-Homocysteine <=> Tetrahydropteroyltri-L-glutamate + L-Methionine (R04405, EC 2.1.1.14). Catalysed by 5-methyltetrahydropteroyltriglutamate--homocysteine methyltransferase: Dda3937_01929, metE (Dda3937_02053), Dda3937_04145.

[Pimeloyl-ACP biosynthesis, BioC-BioH pathway, malonyl-ACP => pimeloyl-ACP (module M00572, complete in this genome)]
Step 1: Malonyl-[acyl-carrier protein] <=> Malonyl-[acp] methyl ester. S-Adenosyl-L-methionine + Malonyl-[acyl-carrier protein] <=> S-Adenosyl-L-homocysteine + Malonyl-[acp] methyl ester (R09543, EC 2.1.1.197). Catalysed by malonyl-CoA O-methyltransferase: bioC (Dda3937_03750).
Step 2: Malonyl-[acp] methyl ester <=> 3-Ketoglutaryl-[acp] methyl ester. Malonyl-[acp] methyl ester + Malonyl-[acyl-carrier protein] <=> 3-Ketoglutaryl-[acp] methyl ester + CO2 + Acyl-carrier protein (R10115, EC 2.3.1.179, 2.3.1.41). Catalysed by 3-oxoacyl-[acyl-carrier-protein] synthase I: fabB; 3-oxoacyl-[acyl-carrier-protein] synthase II: Dda3937_01221, fabF.
Step 3: 3-Ketoglutaryl-[acp] methyl ester <=> 3-Hydroxyglutaryl-[acp] methyl ester. 3-Ketoglutaryl-[acp] methyl ester + NADPH + H+ <=> 3-Hydroxyglutaryl-[acp] methyl ester + NADP+ (R10116, EC 1.1.1.100). Catalysed by 3-oxoacyl-[acyl-carrier protein] reductase: Dda3937_03279, fabG.
Step 4: 3-Hydroxyglutaryl-[acp] methyl ester <=> Enoylglutaryl-[acp] methyl ester. 3-Hydroxyglutaryl-[acp] methyl ester <=> Enoylglutaryl-[acp] methyl ester + H2O (R10117, EC 4.2.1.59). Catalysed by 3-hydroxyacyl-[acyl-carrier-protein] dehydratase: fabZ.
Step 5: Enoylglutaryl-[acp] methyl ester <=> Glutaryl-[acp] methyl ester. Enoylglutaryl-[acp] methyl ester + NADPH + H+ <=> Glutaryl-[acp] methyl ester + NADP+ (R10118, EC 1.3.1.10). Catalysed by enoyl-[acyl-carrier protein] reductase I: fabI.
Step 6: Glutaryl-[acp] methyl ester <=> 3-Ketopimeloyl-[acp] methyl ester. Glutaryl-[acp] methyl ester + Malonyl-[acyl-carrier protein] <=> 3-Ketopimeloyl-[acp] methyl ester + CO2 + Acyl-carrier protein (R10119, EC 2.3.1.179, 2.3.1.41). Catalysed by 3-oxoacyl-[acyl-carrier-protein] synthase I: fabB; 3-oxoacyl-[acyl-carrier-protein] synthase II: Dda3937_01221, fabF.
Step 7: 3-Ketopimeloyl-[acp] methyl ester <=> 3-Hydroxypimeloyl-[acp] methyl ester. 3-Ketopimeloyl-[acp] methyl ester + NADPH + H+ <=> 3-Hydroxypimeloyl-[acp] methyl ester + NADP+ (R10120, EC 1.1.1.100). Catalysed by 3-oxoacyl-[acyl-carrier protein] reductase: Dda3937_03279, fabG.
Step 8: 3-Hydroxypimeloyl-[acp] methyl ester <=> Enoylpimeloyl-[acp] methyl ester. 3-Hydroxypimeloyl-[acp] methyl ester <=> Enoylpimeloyl-[acp] methyl ester + H2O (R10121, EC 4.2.1.59). Catalysed by 3-hydroxyacyl-[acyl-carrier-protein] dehydratase: fabZ.
Step 9: Enoylpimeloyl-[acp] methyl ester <=> Pimeloyl-[acyl-carrier protein] methyl ester. Enoylpimeloyl-[acp] methyl ester + NADPH + H+ <=> Pimeloyl-[acyl-carrier protein] methyl ester + NADP+ (R10122, EC 1.3.1.10). Catalysed by enoyl-[acyl-carrier protein] reductase I: fabI.
Step 10: Pimeloyl-[acyl-carrier protein] methyl ester <=> Pimeloyl-[acyl-carrier protein]. Pimeloyl-[acyl-carrier protein] methyl ester + H2O <=> Pimeloyl-[acyl-carrier protein] + Methanol (R09725, EC 3.1.1.85). Catalysed by pimeloyl-[acyl-carrier protein] methyl ester esterase: bioH (Dda3937_00350).

[Riboflavin biosynthesis, plants and bacteria, GTP => riboflavin/FMN/FAD (module M00125, complete in this genome)]
Step 1: GTP <=> 2,5-Diamino-6-(5-phospho-D-ribosylamino)pyrimidin-4(3H)-one. GTP + 4 H2O <=> Formate + 2,5-Diamino-6-(5-phospho-D-ribosylamino)pyrimidin-4(3H)-one + 2 Orthophosphate (R00425, EC 3.5.4.25). Catalysed by GTP cyclohydrolase II: Dda3937_00140, ribA (Dda3937_04041).
Step 2: 2,5-Diamino-6-(5-phospho-D-ribosylamino)pyrimidin-4(3H)-one <=> 5-Amino-6-(5'-phosphoribosylamino)uracil. 2,5-Diamino-6-(5-phospho-D-ribosylamino)pyrimidin-4(3H)-one + H2O <=> 5-Amino-6-(5'-phosphoribosylamino)uracil + Ammonia (R03459, EC 3.5.4.26). Catalysed by diaminohydroxyphosphoribosylaminopyrimidine deaminase / 5-amino-6-(5-phosphoribosylamino)uracil reductase: ribD (Dda3937_01955).
Step 3: 5-Amino-6-(5'-phosphoribosylamino)uracil <=> 5-Amino-6-(5'-phospho-D-ribitylamino)uracil. 5-Amino-6-(5'-phospho-D-ribitylamino)uracil + NADP+ <=> 5-Amino-6-(5'-phosphoribosylamino)uracil + NADPH + H+ (R03458, EC 1.1.1.193). Catalysed by diaminohydroxyphosphoribosylaminopyrimidine deaminase / 5-amino-6-(5-phosphoribosylamino)uracil reductase: ribD.
